Pathway: Pyrimidine metabolism - Mycobacterium intracellulare subsp. intracellulare
KEGG pathway mid00240
Organism: Mycobacterium intracellulare subsp. intracellulare (Prokaryotes > Bacteria > Actinomycetota > Mycobacterium)
Projected from a reference pathway through KEGG orthologs, so not all of it need apply to this organism.
Class: Metabolism > Nucleotide metabolism

[Pyrimidine deoxyribonucleotide biosynthesis, UDP => dTTP (module M00938, complete in this genome)]
(1) UDP => dUDP. dUDP + Thioredoxin disulfide + H2O <=> Thioredoxin + UDP (R02018, EC 1.17.4.1). Catalysed by ribonucleoside-diphosphate reductase alpha chain: MIP_05677; ribonucleoside-diphosphate reductase beta chain: MIP_05667, MIP_07333, MIP_06953.
(2) dUDP <=> dUTP. ATP + dUDP <=> ADP + dUTP (R02331, EC 2.7.4.6). Catalysed by nucleoside-diphosphate kinase: MIP_02524.
(3) dUTP => dUMP. dUTP + H2O <=> dUMP + Diphosphate (R02100, EC 3.6.1.23). Catalysed by dUTP diphosphatase: MIP_05151.
(4) dUMP => dTMP. dUMP + 5,10-Methylenetetrahydrofolate <=> Dihydrofolate + dTMP (R02101, EC 2.1.1.45). Catalysed by thymidylate synthase: MIP_05236. Alternatively: 5,10-Methylenetetrahydrofolate + dUMP + NADPH + H+ <=> Tetrahydrofolate + dTMP + NADP+ (R06613, EC 2.1.1.148). Catalysed by thymidylate synthase (FAD): MIP_05230.
(5) dTMP => dTDP. ATP + dTMP <=> ADP + dTDP (R02094, EC 2.7.4.9). Catalysed by dTMP kinase: MIP_06129.
(6) dTDP <=> dTTP. ATP + dTDP <=> ADP + dTTP (R02093, EC 2.7.4.6). Catalysed by nucleoside-diphosphate kinase: MIP_02524.

[Pyrimidine ribonucleotide biosynthesis, UMP => UDP/UTP,CDP/CTP (module M00052, complete in this genome)]
(1) UMP <=> UDP. ATP + UMP <=> ADP + UDP (R00158, EC 2.7.4.22). Catalysed by uridylate kinase: MIP_05387.
(2) UDP <=> UTP. ATP + UDP <=> ADP + UTP (R00156, EC 2.7.4.6). Catalysed by nucleoside-diphosphate kinase: MIP_02524.
(3) UTP => CTP. ATP + UTP + Ammonia <=> ADP + Orthophosphate + CTP (R00571, EC 6.3.4.2). Catalysed by CTP synthase: MIP_04287. Alternatively: ATP + UTP + L-Glutamine + H2O <=> ADP + Orthophosphate + CTP + L-Glutamate (R00573, EC 6.3.4.2). Catalysed by CTP synthase: MIP_04287.
(4) CTP <=> CDP. ATP + CDP <=> ADP + CTP (R00570, EC 2.7.4.6). Catalysed by nucleoside-diphosphate kinase: MIP_02524.

[Deoxyribonucleotide biosynthesis, ADP/GDP/CDP/UDP => dATP/dGTP/dCTP/dUTP (module M00053, complete in this genome)]
(1) ADP => dADP. dADP + Thioredoxin disulfide + H2O <=> Thioredoxin + ADP (R02017, EC 1.17.4.1). Catalysed by ribonucleoside-diphosphate reductase alpha chain: MIP_05677; ribonucleoside-diphosphate reductase beta chain: MIP_05667, MIP_07333, MIP_06953.
(2) dADP => dATP. ATP + dADP <=> ADP + dATP (R01137, EC 2.7.4.6). Catalysed by nucleoside-diphosphate kinase: MIP_02524.
(3) New starting compound: GDP => dGDP. dGDP + Thioredoxin disulfide + H2O <=> GDP + Thioredoxin (R02019, EC 1.17.4.1). Catalysed by ribonucleoside-diphosphate reductase alpha chain: MIP_05677; ribonucleoside-diphosphate reductase beta chain: MIP_05667, MIP_07333, MIP_06953.
(4) dGDP => dGTP. ATP + dGDP <=> ADP + dGTP (R01857, EC 2.7.4.6). Catalysed by nucleoside-diphosphate kinase: MIP_02524.
(5) New starting compound: CDP => dCDP. dCDP + Thioredoxin disulfide + H2O <=> Thioredoxin + CDP (R02024, EC 1.17.4.1). Catalysed by ribonucleoside-diphosphate reductase alpha chain: MIP_05677; ribonucleoside-diphosphate reductase beta chain: MIP_05667, MIP_07333, MIP_06953.
(6) dCDP <=> dCTP. ATP + dCDP <=> ADP + dCTP (R02326, EC 2.7.4.6). Catalysed by nucleoside-diphosphate kinase: MIP_02524.
(7) New starting compound: UDP => dUDP. Reaction R02018 (MIP_05677, MIP_05667, MIP_07333, MIP_06953), as in step 1 of module M00938.
(8) dUDP <=> dUTP. Reaction R02331 (MIP_02524), as in step 2 of module M00938.

[De novo pyrimidine biosynthesis, glutamine (+ PRPP) => UMP (module M00051, partly present)]
(1) L-Glutamine => Carbamoyl phosphate. 2 ATP + L-Glutamine + HCO3- + H2O <=> 2 ADP + Orthophosphate + L-Glutamate + Carbamoyl phosphate (R00575, EC 6.3.5.5). Catalysed by carbamoyl-phosphate synthase large subunit: MIP_04855; carbamoyl-phosphate synthase small subunit: MIP_04856.
(2) Carbamoyl phosphate => N-Carbamoyl-L-aspartate. Carbamoyl phosphate + L-Aspartate <=> Orthophosphate + N-Carbamoyl-L-aspartate (R01397, EC 2.1.3.2). Catalysed by aspartate carbamoyltransferase catalytic subunit: MIP_04860.
(3) N-Carbamoyl-L-aspartate <=> (S)-Dihydroorotate. (S)-Dihydroorotate + H2O <=> N-Carbamoyl-L-aspartate (R01993, EC 3.5.2.3). Catalysed by dihydroorotase: MIP_04858.
(4) (S)-Dihydroorotate <=> Orotate. (S)-Dihydroorotate + Quinone <=> Orotate + Hydroquinone (R01868, EC 1.3.5.2). Catalysed by dihydroorotate dehydrogenase: MIP_03250.
(5) Orotate + 5-Phospho-alpha-D-ribose 1-diphosphate <=> Orotidine 5'-phosphate. Orotidine 5'-phosphate + Diphosphate <=> Orotate + 5-Phospho-alpha-D-ribose 1-diphosphate (R01870, EC 2.4.2.10). Catalysed by orotate phosphoribosyltransferase: MIP_07114.
(6) Orotidine 5'-phosphate => UMP. Orotidine 5'-phosphate <=> UMP + CO2 (R00965, EC 4.1.1.23). Catalysed by orotidine-5'-phosphate decarboxylase: MIP_04853.

[Further reactions]
- Uracil => UMP. UMP + Diphosphate <=> Uracil + 5-Phospho-alpha-D-ribose 1-diphosphate (R00966, EC 2.4.2.9). Catalysed by pyrimidine operon attenuation protein / uracil phosphoribosyltransferase: MIP_04862.
- dUMP => dUDP. ATP + dUMP <=> ADP + dUDP (R02098, EC 2.7.4.9). Catalysed by dTMP kinase: MIP_06129.
- Deoxyuridine <=> Uracil. Deoxyuridine + Orthophosphate <=> Uracil + 2-Deoxy-D-ribose 1-phosphate (R02484, EC 2.4.2.4). Catalysed by thymidine phosphorylase: MIP_06271.
- Thymidine <=> Thymine + 2-Deoxy-D-ribose 1-phosphate. Thymidine + Orthophosphate <=> Thymine + 2-Deoxy-D-ribose 1-phosphate (R01570, EC 2.4.2.4). Catalysed by thymidine phosphorylase: MIP_06271.
- dTTP => dTMP. dTTP + H2O <=> dTMP + Diphosphate (R11323, EC 3.6.1.9, 3.6.1.-). Catalysed by nucleoside triphosphate diphosphatase: MIP_01718; nucleoside triphosphate pyrophosphatase: MIP_06203.
- UTP => UMP. UTP + H2O <=> UMP + Diphosphate (R00662, EC 3.6.1.9, 3.6.1.-). Catalysed by nucleoside triphosphate diphosphatase: MIP_01718; nucleoside triphosphate pyrophosphatase: MIP_06203.
- CTP => CMP. CTP + H2O <=> CMP + Diphosphate (R00515, EC 3.6.1.9, 3.6.1.-). Catalysed by nucleoside triphosphate diphosphatase: MIP_01718; nucleoside triphosphate pyrophosphatase: MIP_06203.
- Cytosine => Uracil. Cytosine + H2O <=> Uracil + Ammonia (R00974, EC 3.5.4.1). Catalysed by cytosine/creatinine deaminase: MIP_03073.
- CMP <=> CDP. ATP + CMP <=> ADP + CDP (R00512, EC 2.7.4.25). Catalysed by CMP/dCMP kinase: MIP_04274.
- dCMP <=> dCDP. ATP + dCMP <=> ADP + dCDP (R01665, EC 2.7.4.25). Catalysed by CMP/dCMP kinase: MIP_04274.
- 2'-Deoxy-5-hydroxymethylcytidine-5'-diphosphate => 2'-Deoxy-5-hydroxymethylcytidine-5'-triphosphate. 2'-Deoxy-5-hydroxymethylcytidine-5'-diphosphate + ATP <=> 2'-Deoxy-5-hydroxymethylcytidine-5'-triphosphate + ADP (R00139, EC 2.7.4.6). Catalysed by nucleoside-diphosphate kinase: MIP_02524.
- Deoxycytidine => Deoxyuridine. Deoxycytidine + H2O <=> Deoxyuridine + Ammonia (R02485, EC 3.5.4.5). Catalysed by cytidine deaminase: MIP_06270.
- dCTP => dUTP. dCTP + H2O <=> dUTP + Ammonia (R02325, EC 3.5.4.13). Catalysed by dCTP deaminase: MIP_07160.
- Cytidine => Uridine. Cytidine + H2O <=> Uridine + Ammonia (R01878, EC 3.5.4.5). Catalysed by cytidine deaminase: MIP_06270.
- 5-Methylcytosine => Thymine. 5-Methylcytosine + H2O <=> Thymine + Ammonia (R01411, EC 3.5.4.1). Catalysed by cytosine/creatinine deaminase: MIP_03073.

[Modules complete in this genome]
- Pyrimidine ribonucleotide biosynthesis, UMP => UDP/UTP,CDP/CTP (M00052)
- Deoxyribonucleotide biosynthesis, ADP/GDP/CDP/UDP => dATP/dGTP/dCTP/dUTP (M00053)
- Pyrimidine deoxyribonucleotide biosynthesis, UDP => dTTP (M00938)
